One subsystem of EMBL GEMs Oceanobacillus jeddahense S5, a genome-scale metabolic model of Oceanobacillus jeddahense S5: 29 reactions and 11 genes.
The model file names no subsystems; reactions are grouped by the subsystem or pathway that their identifiers have in BiGG, VMH, KEGG or MetaCyc, so a group may be only a fragment of its pathway.

- Calcium [cytosol] + Sodium [periplasm] ⇌ Sodium [cytosol] + Calcium [periplasm]. Calcium / sodium antiporter (1:1), encoded by WP_040983293.1.
- H+ [cytosol] + 2 Chloride [periplasm] → 2 Chloride [cytosol] + H+ [periplasm]. Chloride transport out via proton antiport (2:1) (periplasm), no gene assigned.
- 4 Cu+ + 4 H+ + O2 → 4 Cu2+ + 2 H2O in the periplasm. Cuprous Oxidase (Cu+1) (EC 1.16.3), encoded by WP_040980535.1.
- Cu2+ [periplasm] → Cu2+ [cytosol]. Copper transport in via permease (no H+), encoded by WP_040979647.1 or WP_081922208.1.
- ATP [cytosol] + Cu2+ [cytosol] + H2O [cytosol] → ADP [cytosol] + H+ [cytosol] + Phosphate [cytosol] + Cu2+ [periplasm]. Copper (Cu+2) ABC transporter (periplasm) (EC 3.6.3.4), encoded by WP_040984062.1.
- Reduced FMN + Isethionic acid + O2 → FMN + Glycolaldehyde + H+ + H2O + Sulfite in the cytosol. FMNH2-dependent monooxygenase (EC 1.14.14.5), no gene assigned.
- Ethanesulfonate + Reduced FMN + O2 → Acetaldehyde + FMN + H+ + H2O + Sulfite in the cytosol. FMNH2-dependent monooxygenase (ethanesulfonate), no gene assigned.
- ATP [cytosol] + H2O [cytosol] + Fe2+ [periplasm] → ADP [cytosol] + Fe2+ [cytosol] + H+ [cytosol] + Phosphate [cytosol]. Iron (II) transport via ABC system (periplasm), encoded by WP_040979400.1.
- Fe2+ [periplasm] + H+ [periplasm] → Fe2+ [cytosol] + H+ [cytosol]. Iron (II) transport in via proton symport (periplasm), encoded by WP_040983508.1.
- Fe2+ [periplasm] → Fe2+ [cytosol]. Iron (+2) transport in via permease (no H+), encoded by WP_040979647.1 or WP_081922208.1.
- 4 Fe2+ + 4 H+ + O2 → 4 Fe3+ + 2 H2O in the periplasm. Ferroxidase (EC 1.16.3.1), encoded by WP_040980535.1.
- ATP [cytosol] + H2O [cytosol] + Hg2+ [cytosol] → ADP [cytosol] + H+ [cytosol] + Phosphate [cytosol] + Hg2+ [periplasm]. Mercury (Hg+2) ABC transporter (periplasm), encoded by WP_040984062.1.
- ATP [cytosol] + H2O [cytosol] + Magnesium [periplasm] → ADP [cytosol] + H+ [cytosol] + Magnesium [cytosol] + Phosphate [cytosol]. Magnesium (Mg+2) ABC transporter (ubtake, periplasm) (EC 3.6.3.2), encoded by WP_040978997.1 or WP_081922326.1.
- Mn2+ [periplasm] → Mn2+ [cytosol]. Manganese transport in via permease (no H+), encoded by WP_040979647.1 or WP_081922208.1.
- Sodium [cytosol] + H+ [periplasm] → H+ [cytosol] + Sodium [periplasm]. Sodium transport out via proton antiport (cytoplasm to periplasm), encoded by WP_052400606.1.
- Ammonium [periplasm] ⇌ Ammonium [cytosol]. Ammonia reversible transport (periplasm), spontaneous (no gene).
- ATP [cytosol] + H2O [cytosol] + Nickel [cytosol] → ADP [cytosol] + H+ [cytosol] + Phosphate [cytosol] + Nickel [periplasm]. Nickle (Ni+2) ABC transporter (periplasm) (EC 3.6.3.24), encoded by WP_040984062.1.
- H+ [periplasm] + Nitrite [periplasm] ⇌ H+ [cytosol] + Nitrite [cytosol]. Nitrite transport in via proton symport, reversible (periplasm), encoded by WP_040978938.1.
- O2 [periplasm] ⇌ O2 [cytosol]. O2 transport via diffusion (periplasm), spontaneous (no gene).
- ATP [cytosol] + H2O [cytosol] + Salmochelin-S4-Fe-III [periplasm] → ADP [cytosol] + H+ [cytosol] + Phosphate [cytosol] + Salmochelin-S4-Fe-III [cytosol]. Salmochelin S4 Fe III transport via ABC system periplasm, no gene assigned.
- Flavin adenine dinucleotide reduced + 2 Salmochelin-S4-Fe-III → Flavin adenine dinucleotide oxidized + 2 Fe2+ + 2 H+ + 2 Salmochelin-S4 in the cytosol. Salmochelin S4 Fe III reduction Fe III unloading, no gene assigned.
- H+ [periplasm] + Salmochelin-S4 [periplasm] → H+ [cytosol] + Salmochelin-S4 [extracellular space]. Salmochelin S4 transport secretion periplasm, no gene assigned.
- H+ [periplasm] + Sulfate [periplasm] → H+ [cytosol] + Sulfate [cytosol]. Sulfate transport in via proton symport (periplasm to cytoplasm), no gene assigned.
- ATP [cytosol] + Cadmium [cytosol] + H2O [cytosol] → ADP [cytosol] + H+ [cytosol] + Phosphate [cytosol] + Cadmium [periplasm]. Cadmium (Cd+2) ABC transporter (periplasm) (EC 3.6.3.46), encoded by WP_040984062.1.
- Cadmium [periplasm] → Cadmium [cytosol]. Cadmium (+2) transport in via permease (no H+), encoded by WP_040979647.1 or WP_081922208.1.
- ATP [cytosol] + Co2+ [cytosol] + H2O [cytosol] → ADP [cytosol] + H+ [cytosol] + Phosphate [cytosol] + Co2+ [periplasm]. Cobalt (Co+2) ABC transporter (periplasm), encoded by WP_040984062.1.
- Co2+ [periplasm] → Co2+ [cytosol]. Cobalt transport in via permease (no H+), encoded by WP_040979647.1 or WP_081922208.1.
- ATP [cytosol] + H2O [cytosol] + Zinc [cytosol] → ADP [cytosol] + H+ [cytosol] + Phosphate [cytosol] + Zinc [periplasm]. Zinc (Zn+2) ABC transporter, efflux (periplasm) (EC 3.6.3.5), encoded by WP_040984062.1.
- Zinc [periplasm] → Zinc [cytosol]. Zinc transport in via permease (no H+), encoded by WP_040979647.1 or WP_081922208.1.

Genes: WP_040983293.1, WP_040984062.1, WP_040979647.1, WP_081922208.1, WP_040980535.1, WP_040979400.1, WP_040983508.1, WP_040978997.1, WP_081922326.1, WP_052400606.1, WP_040978938.1

Subsystem: Inorganic Ion Transport and Metabolism